# 4-Aminobutanoate Degradation I (SMP0361798, PW367620)

Organism: Escherichia coli O157:H7 str. EC4115
Category: Metabolite Pathway / Metabolic
Propagated by homology from SMP0002080

## Description
Putrescine is an organic chemical produced when amino acids are broken down in organsisms, both living and dead. It can be used as a carbon and nitrogen source in E. coli, and is broken down into gamma-aminobutyric acid (GABA). In this pathway, GABA from putrescine degradation reacts with oxoglutaric acid in a reversible reaction catalyzed by 4-aminobutyrate aminotransferase. This reaction forms succinic acid semialdehyde, as well as L-glutamic acid as a byproduct. Succinic acid semialdehyde is then converted to succinic acid in a reaction catalyzed by succinate-semialdehyde dehydrogenase, using NAD as a cofactor. Succinic acid can then be used by the bacteria in the TCA cycle.

## References
PMID 8297211, PMID 14731280, PMID 9205837, PMID 9097039, PMID 9278503, PMID 16738553, PMID 2254272